Inorganic Ion Transport and Metabolism in Escherichia coli str. K-12 substr. MG1655
Subsystem of ijo1366_server (dmccloskey/thermodynamics), a genome-scale metabolic model of Escherichia coli str. K-12 substr. MG1655. It holds 112 reactions and 82 genes.

- H+ [extracellular space] + silver [cytosol] → silver [extracellular space] + H+ [cytosol]. Silver transport out via proton antiport, encoded by cusC [b0572] and cusF [b0573] and cusB [b0574] and cusA [b0575].
- FADH2 + 2 Aerobactin → 2 H+ + 2 Fe2+ + 2 aerobactin minus Fe3 + FAD in the cytosol. Aerobactin reductase, no gene assigned.
- aerobactin minus Fe3 [cytosol] + H+ [periplasm] → H+ [cytosol] + aerobactin minus Fe3 [periplasm]. Aerobactin secretion (to periplasm), no gene assigned.
- H+ [periplasm] + Fe2+ [cytosol] → H+ [cytosol] + Fe2+ [periplasm]. Iron (Fe+2) transport out via proton antiport (periplasm), encoded by fieF [b3915].
- H2O [cytosol] + Fe2+ [periplasm] + ATP [cytosol] → H+ [cytosol] + Fe2+ [cytosol] + Phosphate [cytosol] + ADP [cytosol]. Iron (II) transport via ABC system (periplasm), encoded by feoB [b3409].
- Fe2+ [periplasm] + H+ [periplasm] → Fe2+ [cytosol] + H+ [cytosol]. Iron (II) transport in via proton symport (periplasm), encoded by mntH [b2392].
- Fe2+ [periplasm] → Fe2+ [cytosol]. Iron (+2) transport in via permease (no H+), encoded by zupT [b3040].
- 4 Fe2+ + O2 + 4 H+ → 2 H2O + 4 Fe3+ in the periplasm. Ferroxidase (EC 1.16.3.1), encoded by cueO [b0123].
- ATP [cytosol] + Fe3+ [periplasm] + H2O [cytosol] → H+ [cytosol] + Phosphate [cytosol] + Fe3+ [cytosol] + ADP [cytosol]. Iron (III) transport via ABC system (periplasm to cytoplasm) (EC 3.6.3.30), no gene assigned.
- Reduced FMN + 2 Aerobactin → FMN + 2 H+ + 2 Fe2+ + 2 aerobactin minus Fe3 in the cytosol. Aerobactin reductase, no gene assigned.
- Reduced riboflavin + 2 Aerobactin → 2 H+ + 2 Fe2+ + 2 aerobactin minus Fe3 + Riboflavin in the cytosol. Aerobactin reductase, no gene assigned.
- Fe3+ + aerobactin minus Fe3 → Aerobactin in the extracellular space. Aerobactin Fe-loading reaction (spontaneous), spontaneous (no gene).
- H+ [periplasm] + Calcium [cytosol] → H+ [cytosol] + Calcium [periplasm]. Calcium (Ca+2) transport out via proton antiport (periplasm), encoded by chaA [b1216].
- Calcium [cytosol] + Sodium [periplasm] ⇌ Calcium [periplasm] + Sodium [cytosol]. Calcium / sodium antiporter (1:1), encoded by yrbG [b3196].
- H+ [cytosol] + 2 Chloride [periplasm] → H+ [periplasm] + 2 Chloride [cytosol]. Chloride transport out via proton antiport (2:1) (periplasm), encoded by clcA [b0155] or clcB [b1592].
- 2 coprogen + FADH2 → 2 Fe2+ + 2 coprogen unloaded (no Fe(III)) + FAD + 2 H+ in the cytosol. Coprogen(Fe(III)) reductase, no gene assigned.
- H+ [periplasm] + coprogen unloaded (no Fe(III)) [cytosol] → coprogen unloaded (no Fe(III)) [periplasm] + H+ [cytosol]. Coprogen unloaded secretion, no gene assigned.
- coprogen unloaded (no Fe(III)) [periplasm] + H+ [periplasm] → H+ [cytosol] + coprogen unloaded (no Fe(III)) [extracellular space]. Coprogen unloaded secretion (extracellular), no gene assigned.
- Fe3+ + coprogen unloaded (no Fe(III)) → coprogen in the extracellular space. Coprogen Fe-loading reaction (spontaneaous), spontaneous (no gene).
- 2 coprogen + Reduced FMN → FMN + 2 H+ + 2 Fe2+ + 2 coprogen unloaded (no Fe(III)) in the cytosol. Coprogen(Fe(III)) reductase, no gene assigned.
- 2 coprogen + Reduced riboflavin → 2 H+ + 2 Fe2+ + Riboflavin + 2 coprogen unloaded (no Fe(III)) in the cytosol. Coprogen(Fe(III)) reductase, no gene assigned.
- ATP [cytosol] + H2O [cytosol] + Cu+ [cytosol] → H+ [cytosol] + Cu+ [periplasm] + Phosphate [cytosol] + ADP [cytosol]. Copper (Cu +1) ABC transporter (periplasm) (EC 3.6.3.54), encoded by copA [b0484].
- 4 Cu+ + 4 H+ + O2 → 2 H2O + 4 Cu2+ in the periplasm. Cuprous Oxidase (Cu+1) (EC 1.16.3), encoded by cueO [b0123].
- Cu2+ [periplasm] → Cu2+ [cytosol]. Copper transport in via permease (no H+), encoded by zupT [b3040].
- ATP [cytosol] + Cu2+ [cytosol] + H2O [cytosol] → Cu2+ [periplasm] + H+ [cytosol] + Phosphate [cytosol] + ADP [cytosol]. Copper (Cu+2) ABC transporter (periplasm) (EC 3.6.3, 3.6.3.4), encoded by zntA [b3469].
- Thiosulfate + Hydrogen cyanide → Thiocyanate + H+ + Sulfite in the periplasm. Cyanide sulfurtransferase (periplasmic) (EC 2.8.1.1), encoded by pspE [b1308].
- Reduced FMN + O2 + Isethionic acid → FMN + Sulfite + H+ + H2O + Glycolaldehyde in the cytosol. FMNH2-dependent monooxygenase (EC 1.14.14.5), encoded by ssuD [b0935].
- Reduced FMN + methanesulfonate + O2 → FMN + H+ + Formaldehyde + H2O + Sulfite in the cytosol. FMNH2-dependent monooxygenase (methanesulfonate) (EC 1.14.14.34, 1.14.14.5, 1.14.14.), encoded by ssuD [b0935].
- Reduced FMN + ethanesulfonate + O2 → FMN + H+ + H2O + Acetaldehyde + Sulfite in the cytosol. FMNH2-dependent monooxygenase (ethanesulfonate), encoded by ssuD [b0935].
- Reduced FMN + butanesulfonate + O2 → FMN + H+ + Butanal + Sulfite + H2O in the cytosol. FMNH2-dependent monooxygenase (butanesulfonate) (EC 1.14.14.5), encoded by ssuD [b0935].
- Reduced FMN + O2 + sulfoacetate → FMN + Glyoxylate + H+ + H2O + Sulfite in the cytosol. FMNH2-dependent monooxygenase (sulfoacetate), encoded by ssuD [b0935].
- Fe(III)dicitrate [periplasm] + H2O [cytosol] + ATP [cytosol] → H+ [cytosol] + Fe3+ [cytosol] + Phosphate [cytosol] + ADP [cytosol] + 2 Citrate [cytosol]. Iron transport from ferric-dicitrate via ABC system (periplasm), encoded by fecB [b4290] and fecC [b4289] and fecD [b4288] and fecE [b4287].
- ATP [cytosol] + ferric 2,3-dihydroxybenzoylserine [periplasm] + H2O [cytosol] → H+ [cytosol] + Phosphate [cytosol] + ferric 2,3-dihydroxybenzoylserine [cytosol] + ADP [cytosol]. Ferric 2,3-dihydroxybenzoylserine transport via ABC system (periplasm), encoded by fepB [b0592] and fepC [b0588] and fepD [b0590] and fepG [b0589].
- ferric 2,3-dihydroxybenzoylserine → Fe3+ + 2,3-dihydroxybenzoylserine in the cytosol. Release of Fe(III) from ferric 2,3-dihydroxybenzoylserine, no gene assigned.
- ATP [cytosol] + Fe(III)hydroxamate [periplasm] + H2O [cytosol] → H+ [cytosol] + Phosphate [cytosol] + Fe(III)hydroxamate [cytosol] + ADP [cytosol]. Ferric-dicitrate transport via ABC system (periplasm), encoded by fhuB [b0153] and fhuC [b0151] and fhuD [b0152].
- FADH2 + 2 Fe(III)hydroxamate → 2 H+ + 2 Fe2+ + 2 Fe(III)hydoxamate, unloaded + FAD in the cytosol. Fe(III)hydroxamate reductase, no gene assigned.
- Fe(III)hydoxamate, unloaded [cytosol] + H+ [periplasm] → H+ [cytosol] + Fe(III)hydoxamate, unloaded [periplasm]. Fe(III)hydroxamate unloaded secretion, no gene assigned.
- H+ [periplasm] + Fe(III)hydoxamate, unloaded [periplasm] → H+ [cytosol] + Fe(III)hydoxamate, unloaded [extracellular space]. Fe(III)hydroxamate unloaded secretion (extracellular), no gene assigned.
- Fe3+ + Fe(III)hydoxamate, unloaded → Fe(III)hydroxamate in the extracellular space. Fe(III) hydroxamate Fe-loading reaction (spontaneaous), spontaneous (no gene).
- Reduced FMN + 2 Fe(III)hydroxamate → FMN + 2 H+ + 2 Fe2+ + 2 Fe(III)hydoxamate, unloaded in the cytosol. Fe(III)hydroxamate reductase, no gene assigned.
- Reduced riboflavin + 2 Fe(III)hydroxamate → 2 Fe(III)hydoxamate, unloaded + 2 Fe2+ + Riboflavin + 2 H+ in the cytosol. Fe(III)hydroxamate reductase, no gene assigned.
- ATP [cytosol] + Ferrichrome [periplasm] + H2O [cytosol] → H+ [cytosol] + Ferrichrome [cytosol] + Phosphate [cytosol] + ADP [cytosol]. Ferrichrome transport via ABC system (periplasm) (EC 3.6.3.34), encoded by fhuB [b0153] and fhuC [b0151] and fhuD [b0152].
- FADH2 + 2 Ferrichrome → 2 Ferrichrome minus Fe(III) + 2 H+ + FAD + 2 Fe2+ in the cytosol. Ferrichrome reductase, no gene assigned.
- Ferrichrome minus Fe(III) [cytosol] + H+ [periplasm] → H+ [cytosol] + Ferrichrome minus Fe(III) [periplasm]. Ferrichrome (minus Fe) secretion (to periplasm), no gene assigned.
- H+ [periplasm] + Ferrichrome minus Fe(III) [periplasm] → H+ [cytosol] + Ferrichrome minus Fe(III) [extracellular space]. Ferrichrome (minus Fe) secretion (to extracellular), no gene assigned.
- Fe3+ + Ferrichrome minus Fe(III) → Ferrichrome in the extracellular space. Ferrichrome Fe(III)-loading reaction (spontaneous), spontaneous (no gene).
- Reduced FMN + 2 Ferrichrome → FMN + 2 Ferrichrome minus Fe(III) + 2 H+ + 2 Fe2+ in the cytosol. Ferrichrome reductase, no gene assigned.
- Reduced riboflavin + 2 Ferrichrome → 2 Ferrichrome minus Fe(III) + 2 H+ + 2 Fe2+ + Riboflavin in the cytosol. Ferrichrome reductase, no gene assigned.
- Fe-enterobactin [periplasm] + H2O [cytosol] + ATP [cytosol] → H+ [cytosol] + Phosphate [cytosol] + Fe-enterobactin [cytosol] + ADP [cytosol]. Fe-enterobactin transport via ABC system (periplasm) (EC 3.6.3.34), encoded by fepB [b0592] and fepC [b0588] and fepD [b0590] and fepG [b0589].
- Fe-enterobactin + 3 H2O → 3 2,3-dihydroxybenzoylserine + 3 H+ + Fe3+ in the cytosol. Enterochelin Esterase (Fe containing), encoded by fes [b0585].
- FADH2 + 2 Fe-enterobactin → 2 Enterochelin + 2 H+ + 2 Fe2+ + FAD in the cytosol. Fe-enterobactin reduction (Fe(III)-unloading), no gene assigned.
- Enterochelin + 3 H2O → 3 H+ + 3 2,3-dihydroxybenzoylserine in the cytosol. Enterochelin Esterase (EC 3.1.1), encoded by fes [b0585].
- Reduced FMN + 2 Fe-enterobactin → FMN + 2 H+ + 2 Fe2+ + 2 Enterochelin in the cytosol. Fe-enterobactin reduction (Fe(III)-unloading), no gene assigned.
- Reduced riboflavin + 2 Fe-enterobactin → 2 Enterochelin + 2 H+ + 2 Fe2+ + Riboflavin in the cytosol. Fe-enterobactin reduction (Fe(III)-unloading), no gene assigned.
- H+ [periplasm] + Enterochelin [periplasm] → Enterochelin [extracellular space] + H+ [cytosol]. Enterochelin transport (secretion periplasm), encoded by tolC [b3035].
- Enterochelin + Fe3+ → Fe-enterobactin in the extracellular space. Enterobactin Fe(III) binding (spontaneous), spontaneous (no gene).
- H2O [cytosol] + ferroxamine [periplasm] + ATP [cytosol] → ferroxamine [cytosol] + H+ [cytosol] + Phosphate [cytosol] + ADP [cytosol]. Ferroxamine transport via ABC system (periplasm), encoded by fhuB [b0153] and fhuC [b0151] and fhuD [b0152].
- 2 ferroxamine + FADH2 → 2 ferroxamine minus Fe(3) + 2 Fe2+ + FAD + 2 H+ in the cytosol. Ferroxamine reductase, encoded by fhuF [b4367].
- H+ [periplasm] + ferroxamine minus Fe(3) [cytosol] → H+ [cytosol] + ferroxamine minus Fe(3) [periplasm]. Ferroxamine (minus Fe3) secretion (to periplasm), no gene assigned.
- H+ [periplasm] + ferroxamine minus Fe(3) [periplasm] → H+ [cytosol] + ferroxamine minus Fe(3) [extracellular space]. Ferroxamine (minus Fe3) secretion (to extracellular), no gene assigned.
- Fe3+ + ferroxamine minus Fe(3) → ferroxamine in the extracellular space. Ferroxamine Fe3-loading reaction (spontaneous), spontaneous (no gene).
- Reduced FMN + 2 ferroxamine → FMN + 2 ferroxamine minus Fe(3) + 2 Fe2+ + 2 H+ in the cytosol. Ferroxamine reductase, encoded by fhuF [b4367].
- 2 ferroxamine + Reduced riboflavin → 2 H+ + 2 Fe2+ + 2 ferroxamine minus Fe(3) + Riboflavin in the cytosol. Ferroxamine reductase, encoded by fhuF [b4367].
- Hydrogen sulfide + 2 O2 → Sulfate + 2 H+ in the cytosol. Hydrogen sulfide oxidation, no gene assigned.
- ATP [cytosol] + Hg2+ [cytosol] + H2O [cytosol] → Hg2+ [periplasm] + H+ [cytosol] + Phosphate [cytosol] + ADP [cytosol]. Mercury (Hg+2) ABC transporter (periplasm), encoded by zntA [b3469].
- Hg2+ [cytosol] + H+ [periplasm] → H+ [cytosol] + Hg2+ [periplasm]. Mercury (Hg+2) transport out via proton antiport (periplasm), encoded by fieF [b3915].
- 2 H+ [cytosol] + magnesium [periplasm] ⇌ magnesium [cytosol] + 2 H+ [periplasm]. Magnesium (Mg+2) transport in/out via proton antiport (periplasm), no gene assigned.
- magnesium [periplasm] → magnesium [cytosol]. Magnesium (+2) transport in via diffusion, encoded by corA [b3816].
- magnesium [periplasm] + H2O [cytosol] + ATP [cytosol] → ADP [cytosol] + magnesium [cytosol] + H+ [cytosol] + Phosphate [cytosol]. Magnesium (Mg+2) ABC transporter (ubtake, periplasm) (EC 3.6.3.2), encoded by mgtA [b4242].
- ATP [cytosol] + Molybdate [periplasm] + H2O [cytosol] → H+ [cytosol] + Phosphate [cytosol] + Molybdate [cytosol] + ADP [cytosol]. Molybdate transport via ABC system (periplasm) (EC 3.6.3.29), encoded by (modA [b0763] and modB [b0764] and modC [b0765]) or (cysA [b2422] and cysU [b2424] and cysW [b2423] and sbp [b3917]) or (cysA [b2422] and cysP [b2425] and cysU [b2424] and cysW [b2423]).
- Nitrous oxide [periplasm] ⇌ Nitrous oxide [cytosol]. Nitrious oxide transport (diffusion), spontaneous (no gene).
- 3 H+ [periplasm] + 2 Sodium [cytosol] → 2 Sodium [periplasm] + 3 H+ [cytosol]. Sodium proton antiporter (H:NA is 1.5) (periplasm), encoded by nhaB [b1186].
- Sodium [cytosol] + 2 H+ [periplasm] → Sodium [periplasm] + 2 H+ [cytosol]. Sodium proton antiporter (H:NA is 2) (periplasm), encoded by nhaA [b0019].
- H+ [periplasm] + Sodium [cytosol] → Sodium [periplasm] + H+ [cytosol]. Sodium transport out via proton antiport (cytoplasm to periplasm), encoded by mdfA [b0842] or chaA [b1216].
- Ammonium [periplasm] ⇌ Ammonium [cytosol]. Ammonia reversible transport (periplasm), encoded by amtB [b0451] (can also be spontaneous).
- Nitric oxide [periplasm] ⇌ Nitric oxide [cytosol]. NO transport (diffusion), spontaneous (no gene).
- O2 [periplasm] ⇌ O2 [cytosol]. O2 transport via diffusion (periplasm), spontaneous (no gene).
- Phosphate [periplasm] + H+ [periplasm] ⇌ H+ [cytosol] + Phosphate [cytosol]. Phosphate reversible transport via symport (periplasm), encoded by pitB [b2987] or pitA [b3493].
- H2O [cytosol] + Phosphate [periplasm] + ATP [cytosol] → ADP [cytosol] + H+ [cytosol] + 2 Phosphate [cytosol]. Phosphate transport via ABC system (uptake, periplasm) (EC 3.6.3.27), encoded by pstA [b3726] and pstB [b3725] and pstC [b3727] and pstS [b3728].
- Selenate [periplasm] + 2 H+ [periplasm] → Selenate [cytosol] + 2 H+ [cytosol]. Selenate transport via proton symport (periplasm), encoded by cysA [b2422] and cysP [b2425] and cysU [b2424] and cysW [b2423].
- Selenate + Menaquinol 8 → H2O + Menaquinone 8 + selenite in the cytosol. Selenate reductase, encoded by ynfE [b1587] and ynfF [b1588] and ynfG [b1589] and ynfH [b1590].
- 4 Reduced glutathione + 2 H+ + selenite → Oxidized glutathione + 3 H2O + Selenodiglutathione in the cytosol. Selenate glutathione reductase, no gene assigned.
- NADPH + H+ + Selenodiglutathione → Reduced glutathione + Glutathiolselenolate + NADP+ in the cytosol. Selenate glutathione reductase II, no gene assigned.
- Glutathiolselenolate + NADPH → Selenide + Reduced glutathione + NADP+ in the cytosol. Selenate glutathione reductase III, no gene assigned.
- 2 Reduced glutathione + arsenate → Oxidized glutathione + arsenite + H2O in the cytosol. Arsenate reductase (EC 1.20.4.1), encoded by arsC [b3503] and grxB [b1064].
- H+ [periplasm] + selenite [periplasm] → selenite [cytosol] + H+ [cytosol]. Selenite transport via proton symport (periplasm), encoded by cysA [b2422] and cysP [b2425] and cysU [b2424] and cysW [b2423].
- sulfur dioxide [periplasm] ⇌ sulfur dioxide [cytosol]. SO2 transport via diffusion (periplasm), spontaneous (no gene).
- H+ [periplasm] + Sulfate [periplasm] → Sulfate [cytosol] + H+ [cytosol]. Sulfate transport in via proton symport (periplasm to cytoplasm), encoded by dauA [b1206].
- ATP [cytosol] + Sulfate [periplasm] + H2O [cytosol] → H+ [cytosol] + Sulfate [cytosol] + Phosphate [cytosol] + ADP [cytosol]. Sulfate transport via ABC system (periplasm) (EC 3.6.3.25), encoded by (cysA [b2422] and cysP [b2425] and cysU [b2424] and cysW [b2423]) or (modA [b0763] and modB [b0764] and modC [b0765]) or (cysA [b2422] and cysU [b2424] and cysW [b2423] and sbp [b3917]).
- Thiosulfate [periplasm] + H2O [cytosol] + ATP [cytosol] → Thiosulfate [cytosol] + H+ [cytosol] + Phosphate [cytosol] + ADP [cytosol]. Thiosulfate transport via ABC system (periplasm) (EC 3.6.3.25), encoded by (cysA [b2422] and cysP [b2425] and cysU [b2424] and cysW [b2423]) or (cysA [b2422] and cysU [b2424] and cysW [b2423] and sbp [b3917]).
- ATP [cytosol] + tungstate [periplasm] + H2O [cytosol] → H+ [cytosol] + Phosphate [cytosol] + ADP [cytosol] + tungstate [cytosol]. Tungstate transport via ABC system (periplasm) (EC 3.6.3.55), encoded by modA [b0763] and modB [b0764] and modC [b0765].
- H2O [cytosol] + ATP [cytosol] + Cadmium [cytosol] → H+ [cytosol] + Cadmium [periplasm] + Phosphate [cytosol] + ADP [cytosol]. Cadmium (Cd+2) ABC transporter (periplasm) (EC 3.6.3.3, 3.6.3.46), encoded by zntA [b3469].
- Cadmium [periplasm] → Cadmium [cytosol]. Cadmium (+2) transport in via permease (no H+), encoded by zupT [b3040].
- H+ [periplasm] + Cadmium [cytosol] → H+ [cytosol] + Cadmium [periplasm]. Cadmium (Cd+2) transport out via proton antiport (periplasm), encoded by fieF [b3915] or zitB [b0752].
- ATP [cytosol] + H2O [cytosol] + Co2+ [cytosol] → H+ [cytosol] + Co2+ [periplasm] + Phosphate [cytosol] + ADP [cytosol]. Cobalt (Co+2) ABC transporter (periplasm), encoded by zntA [b3469].
- Co2+ [periplasm] → Co2+ [cytosol]. Cobalt transport in via permease (no H+), encoded by zupT [b3040] or corA [b3816].
- Co2+ [cytosol] + H+ [periplasm] → H+ [cytosol] + Co2+ [periplasm]. Cobalt (Co+2) transport out via proton antiport (periplasm), encoded by zitB [b0752] or fieF [b3915].
- potassium [periplasm] + H2O [cytosol] + ATP [cytosol] → potassium [cytosol] + H+ [cytosol] + Phosphate [cytosol] + ADP [cytosol]. Potassium ABC transporter (periplasm) (EC 3.6.3.10, 3.6.3.12), encoded by (kdpA [b0698] and kdpB [b0697] and kdpC [b0696]) or (kdpA [b0698] and kdpB [b0697] and kdpC [b0696] and kdpF [b4513]).
- H+ [periplasm] + potassium [cytosol] → H+ [cytosol] + potassium [periplasm]. Potassium transport out via proton antiport (periplasm), encoded by chaA [b1216] or mdfA [b0842] or kefB [b3350] or kefC [b0047].
- potassium [periplasm] + H+ [periplasm] → H+ [cytosol] + potassium [cytosol]. Potassium transport in via proton symport (periplasm), encoded by (sapD [b1291] and trkA [b3290] and trkH [b3849]) or kch [b1250] or (sapD [b1291] and trkA [b3290] and trkG [b1363]) or kup [b3747].
- H+ [periplasm] + Mn2+ [cytosol] → H+ [cytosol] + Mn2+ [periplasm]. Manganese (Mn+2) transport out via proton antiport (periplasm), encoded by fieF [b3915] or zitB [b0752].
- Mn2+ [periplasm] → Mn2+ [cytosol]. Manganese transport in via permease (no H+), encoded by zupT [b3040].
- ATP [cytosol] + nickel [cytosol] + H2O [cytosol] → ADP [cytosol] + H+ [cytosol] + Phosphate [cytosol] + nickel [periplasm]. Nickle (Ni+2) ABC transporter (periplasm) (EC 3.6.3.24), encoded by zntA [b3469].
- nickel [periplasm] → nickel [cytosol]. Nickel (+2) transport in via permease (no H+), encoded by corA [b3816].
- nickel [cytosol] + H+ [periplasm] → H+ [cytosol] + nickel [periplasm]. Nickle (Ni+2) transport out via proton antiport (periplasm), encoded by fieF [b3915] or zitB [b0752].
- ATP [cytosol] + nickel [periplasm] + H2O [cytosol] → H+ [cytosol] + Phosphate [cytosol] + nickel [cytosol] + ADP [cytosol]. Nickel transport via ABC system (uptake, periplasm) (EC 3.6.3.24), encoded by (nikA [b3476] and nikB [b3477] and nikC [b3478] and nikD [b3479] and nikE [b3480]) or mgtA [b4242].
- Nitrite [periplasm] + H+ [periplasm] ⇌ Nitrite [cytosol] + H+ [cytosol]. Nitrite transport in via proton symport, reversible (periplasm), encoded by nirC [b3367] or narK [b1223].
- Nitrate [periplasm] + Nitrite [cytosol] → Nitrate [cytosol] + Nitrite [periplasm]. Nitrate transport in via nitrite antiport (periplasm), encoded by narK [b1223] or narU [b1469].
- H2O [cytosol] + ATP [cytosol] + Zinc [cytosol] → H+ [cytosol] + Zinc [periplasm] + Phosphate [cytosol] + ADP [cytosol]. Zinc (Zn+2) ABC transporter, efflux (periplasm) (EC 3.6.3.5), encoded by zntA [b3469].
- Zinc [periplasm] → Zinc [cytosol]. Zinc transport in via permease (no H+), encoded by zupT [b3040].
- H+ [periplasm] + Zinc [cytosol] → H+ [cytosol] + Zinc [periplasm]. Zinc (Zn+2) transport out via proton antiport (periplasm), encoded by fieF [b3915] or zitB [b0752].
- Zinc [periplasm] + H2O [cytosol] + ATP [cytosol] → Zinc [cytosol] + H+ [cytosol] + Phosphate [cytosol] + ADP [cytosol]. Zinc (Zn+2) transport via ABC system (periplasm) (EC 3.6.3.5), encoded by znuA [b1857] and znuB [b1859] and znuC [b1858].